One subsystem of brain_model (sysbiolux/ISB705MetabolicNetworkModeling), a genome-scale metabolic model of Homo sapiens: 4 reactions and 5 genes.

1. Heme Oxygenase 1, EC 1.14.99.3
   5 Hydrogen Ion + 3 NADPH + 3 Oxygen + Heme => 3 Water + 3 NADP + Biliverdin + Carbon monoxide + Fe2+  (cytosol)
   Genes: HMOX1 or HMOX2

2. NAD (P)H Biliverdin Reductase, EC 1.3.1.24
   Hydrogen Ion + NADPH + Biliverdin => NADP + Bilirubin  (cytosol)
   Genes: BLVRB or BLVRA

3. "UDP-Glucuronosyltransferase 1-10 Precursor, Cytosol"
   Bilirubin + Uridine diphosphate glucuronic acid <=> Mono(Glucosyluronic Acid)Bilirubin + Uridine 5'-diphosphate  (cytosol)

4. Bilirubin Di-Glucuronide Production
   Mono(Glucosyluronic Acid)Bilirubin + Uridine diphosphate glucuronic acid => Bilirubin diglucuronide + Uridine 5'-diphosphate  (endoplasmic reticulum)
   Genes: UGT1A8

Genes: BLVRB, BLVRA, HMOX1, HMOX2, UGT1A8

Subsystem: Heme degradation